One subsystem of Path2Models BMID000000140852, a genome-scale metabolic model of Methanocaldococcus vulcanius (strain ATCC 700851 / DSM 12094 / M7): 2 reactions and 3 genes.
The model assigns no subsystems; reactions are grouped by the KEGG pathway of their KEGG reaction, so a group may be only a fragment of its pathway. Arrows are two-way because the pipeline did not curate directions.

reaction | equation | compartment | EC | gene rule | PMID
Acetyl-CoA:acetyl-CoA C-acetyltransferase | CoA + acetoacetyl-CoA(4-) <=> 2 acetyl-CoA(4-) | intracellular | 2.3.1.16, 2.3.1.9 | METVU_RS02710 | -
L-Lysine 2,3-aminomutase | L-lysinium(1+) <=> (3S)-3,6-diammoniohexanoate | intracellular | 5.4.3.2 | METVU_RS04165 or MetaCyc_GHFP_862_MONOMER | -

Genes: METVU_RS02710, METVU_RS04165, MetaCyc_GHFP_862_MONOMER

Subsystem: Lysine degradation